AGORA2 Escherichia coli 201600 1, a genome-scale metabolic model of Escherichia coli 201600 1: subsystems with one or two reactions

Zeatin biosynthesis
- ATP + Dimethylallyl diphosphate + H+ ⇌ Isopentenyladenosine-5-triphosphate + Diphosphate in the cytosol. 2-Isopentenyl-diphosphate:ATP delta2-isopentenyltransferase, encoded by EC2016001_RS20255 or WP_000764731.1.
- ADP + Dimethylallyl diphosphate + H+ ⇌ Isopnetenyladenosine-5-diphosphate + Diphosphate in the cytosol. 2-Isopentenyl-diphosphate:ADP delta2-isopentenyltransferase, encoded by EC2016001_RS20255 or WP_000764731.1.

Toluene degradation
- (Hydroxymethylphenyl)succinyl-CoA + NAD+ ⇌ Benzoylsuccinyl-CoA + H+ + NADH in the cytosol. (3S)-3-Hydroxyacyl-CoA:NAD+ oxidoreductase, encoded by EC2016001_RS15760 or EC2016001_RS23930.
- 4-Methylmuconolactone ⇌ 3-Methylmuconolactone in the cytosol. 4-Carboxymethyl-4-methylbut-2-en-1,4-olide methylmutase, encoded by WP_001295318.1.

Carbon fixation pathways in prokaryotes
- 3-hydroxypropanoyl-CoA(4-) ⇌ H2O + acryloyl-CoA(4-) in the cytosol. 3-Hydroxypropionyl-CoA hydro-lyase, encoded by (EC2016001_RS15760 or EC2016001_RS23930) or (EC2016001_RS13020 or WP_001069467.1).

Glycine, serine and threonine metabolism
- 2-Aminobut-2-enoate + H2O ⇌ 2-Oxobutanoate + Ammonium in the cytosol. 2-Aminobut-2-enoate aminohydrolase (spontaneous), encoded by EC2016001_RS13455.

Ether lipid metabolism
- Acyl coenzyme A + 1-Alkenylglycerophosphocholine ⇌ Choline plasmalogen + CoA + H+ in the cytosol. Acyl-CoA:1-O-alk-1-enyl-glycero-3-phosphocholine 2-O-acyltransferase, encoded by WP_001762175.1.

Atrazine degradation
- Biuret + H2O ⇌ Allophanate + Ammonium in the cytosol. biuret amidohydrolase, encoded by WP_000114984.1 or EC2016001_RS20835.
- Biuret + H2O + H+ ⇌ CO2 + Ammonium + Urea in the cytosol. Biuret amidohydrolase, encoded by WP_000114984.1 or EC2016001_RS20835.

Transport, extracellular
- Benzamide [extracellular space] ⇌ Benzamide [periplasm]. Benzamide diffusion extracellular to periplasm, no gene assigned.

C5-branched dibasic acid metabolism
- (3S)-Citryl-CoA ⇌ Acetyl-CoA + H+ + Oxaloacetate in the cytosol. (3S)-citryl-CoA oxaloacetate-lyase (acetyl-CoA-forming), encoded by WP_000478709.1 or EC2016001_RS08555.

Steroid metabolism
- 25(S)-trihydroxycoprostanoyl-CoA + NAD+ ⇌ 3a,7a-Dihydroxy-5b-24-oxocholestanoyl-CoA + H+ + NADH in the cytosol. 3alpha,7alpha,24-trihydroxy-5beta-cholestanoyl-CoA oxidoreductase (NAD), encoded by EC2016001_RS15760 or EC2016001_RS23930.
- 11-deoxycorticosterone ⇌ 20-Hydroxy-3-oxopregn-4-en-21-al in the cytosol. 11-Deoxycorticosterone ketol-isomerase, encoded by WP_000724153.1 or EC2016001_RS18235.

Biosynthesis of siderophore group nonribosomal peptides
- H2O + Isochorismate → 2,3-Dihydro-2,3-dihydroxybenzoate + Pyruvate in the cytosol. isochorismatase (EC 3.3.2.1), encoded by EC2016001_RS05165 or WP_001007155.1.
- 2,3-Dihydro-2,3-dihydroxybenzoate + NAD+ ⇌ 2,3-Dihydroxybenzoate + H+ + NADH in the cytosol. 2,3-dihydro-2,3-dihydroxybenzoate dehydrogenase (EC 1.3.1.28), encoded by EC2016001_RS05170.

Polyketide sugar unit biosynthesis
- CDP-4-dehydro-3-6-dideoxy-D-glucose + H2O + NAD+ ⇌ CDP-4-dehydro-6-deoxy-D-glucose + H+ + NADH in the cytosol. CDP-4-dehydro-3,6-dideoxy-D-glucose:NAD+ 3-oxydoreductase, encoded by WP_000643332.1.
- CDP-4-dehydro-3-6-dideoxy-D-glucose + H2O + NADP+ ⇌ CDP-4-dehydro-6-deoxy-D-glucose + H+ + NADPH in the cytosol. CDP-4-dehydro-3,6-dideoxy-D-glucose:NADP+ 3-oxydoreductase, encoded by WP_000643332.1.

Nicotine degradation
- 2,3-Dimethylmalate ⇌ Propionate + Pyruvate in the cytosol. 2,3-Dimethylmalate pyruvate-lyase, encoded by WP_000639996.1.

Diterpenoid biosynthesis
- 2-Oxoglutarate + Gibberellin A9 + O2 ⇌ CO2 + Gibberellin A4 + Succinate in the cytosol. (Gibberellin-9),2-oxoglutarate:oxygen oxidoreductase (3beta-hydroxylating), encoded by WP_000004027.1.
- 2-Oxoglutarate + Gibberellin 20 + O2 → CO2 + Gibberellin 1 + Succinate in the cytosol. (Gibberellin-20),2-oxoglutarate:oxygen oxidoreductase (3beta-hydroxylating), encoded by WP_000004027.1.

Heparan sulfate degradation
- H2O + Lactulose → D-Fructose + D-Galactose in the cytosol. B-galactosidase (Lactulose), encoded by 1116129.3.802_12.peg.

tRNA Charging
- L-Glutamyl-tRNA(Glu) + H+ + NADPH → L-Glutamate 1-semialdehyde + NADP+ + tRNA (Glu) in the cytosol. glutamyl-tRNA reductase (EC 1.2.1.70), encoded by EC2016001_RS09085 or WP_001295619.1.
- ATP + L-glutamate + tRNA (Glu) → AMP + L-Glutamyl-tRNA(Glu) + Diphosphate in the cytosol. Glutamyl-tRNA synthetase (EC 6.1.1.17), encoded by EC2016001_RS16005.

Glycosphingolipid metabolism
- gibberellin A1(1-) + H2O → GA2 + D-Galactose in the cytosol. Beta-Galactosidase (EC 3.2.1.23), encoded by EC2016001_RS04015.

Arachidonic acid metabolism
- 5(S)-HPETE(1-) + 2 Reduced glutathione → 5(S)-HETE + Oxidized glutathione + H2O in the cytosol. Glutathione Peroxidase (EC 1.11.1.9), encoded by EC2016001_RS12020 or WP_001154168.1.

Taurine and hypotaurine metabolism
- L-cysteate(1-) + H+ → CO2 + Taurine in the cytosol. 3-Sulfoalanine Carboxy-Lyase (EC 4.1.1.15, 4.1.1.29), encoded by WP_001300904.1 or WP_000978651.1.
- L-arginine + Taurine ⇌ Ornithine + Taurocyamine in the cytosol. L-arginine:taurine amidinotransferase, encoded by EC2016001_RS24595 or EC2016001_RS07010 or EC2016001_RS16355 or EC2016001_RS02110.

Histone phosphorylation
- Protein serine ⇌ [Protein]-D-serine in the cytosol. [Protein]-L-serine epimerase, encoded by EC2016001_RS16270 or WP_000490354.1 or EC2016001_RS24700 or WP_000201821.1.
- ATP + Protein histidine → ADP + H+ + Protein N-pros-phosphohistidine in the cytosol. ATP:protein-L-histidine N(pi)-phosphotransferase, encoded by EC2016001_RS15540 or EC2016001_RS19940 or WP_000095707.1.

Limonene and pinene degradation
- cis-2-Methyl-5-isopropylhexa-2,5-dienal + H2O + NAD+ ⇌ cis-2-Methyl-5-isopropylhexa-2,5-dienoic acid + 2 H+ + NADH in the cytosol. cis-2-Methyl-5-isopropylhexa-2,5-dienal dehydrogenase, encoded by EC2016001_RS21590 or WP_000799956.1.
- H2O + NAD+ + trans-2-Methyl-5-isopropylhexa-2,5-dienal ⇌ 2 H+ + NADH + trans-2-Methyl-5-isopropylhexa-2,5-dienoic acid in the cytosol. trans-2-Methyl-5-isopropylhexa-2,5-dienal dehydrogenase, encoded by EC2016001_RS21590 or WP_000799956.1.

Naphthalene degradation
- 2-Methylnaphthalene + Fumarate → Naphthyl-2-methyl-succinic acid in the cytosol. Spore photoproduct lyase (EC 4.1.99.-), encoded by WP_001076997.1.
- Naphthyl-2-methyl-succinic acid + Succinyl-CoA ⇌ Naphthyl-2-methyl-succinyl-CoA + Succinate in the cytosol. Acetyl-CoA:acetoacetyl-CoA transferase, alpha subunit (EC 2.8.3.8) (EC 2.8.3.-), encoded by EC2016001_RS15175 and EC2016001_RS15170.

D-Arginine and D-ornithine metabolism
- Ornithine ⇌ D-ornithinium(1+) in the cytosol. Ornithine racemase, encoded by EC2016001_RS23930 or EC2016001_RS15760.

Cyanoamino acid metabolism
- (Z)-Phenylacetaldehyde oxime ⇌ Benzyl cyanide + H2O in the cytosol. (Z)-phenylacetaldehyde-oxime hydro-lyase, encoded by EC2016001_RS08970 or EC2016001_RS00290.

CoA catabolism
- H2O + pantetheine → cysteaminium + (R)-Pantothenate in the cytosol. (R)-Pantetheine Amidohydrolase (EC 3.5.1.92), encoded by EC2016001_RS12430 or WP_000368506.1.
- N-[(R)-pantothenoyl]-L-cysteinate + ATP ⇌ N-((R)-4-Phosphopantothenoyl)-L-cysteine + ADP + H+ in the cytosol. ATP:Pantothenate 4-Phosphotransferase (EC 2.7.1.33), encoded by EC2016001_RS24750.

Oxidative phosphorylation
- H2O + Diphosphate → H+ + 2 phosphate in the cytosol. Inorganic Diphosphatase (EC 3.6.1.1), encoded by WP_000055075.1 or EC2016001_RS01205.

Lipoate metabolism
- ATP + Lipoate ⇌ lipoyl-AMP(1-) + Diphosphate in the cytosol. RE1944 (EC 2.3.1.65), encoded by EC2016001_RS01980 or EC2016001_RS01975.

Carbon fixation in photosynthetic organisms
- H2O + Sedoheptulose 1,7-bisphosphate → phosphate + Sedoheptulose 7-phosphate in the cytosol. Sedoheptulose 1,7-bisphosphate 1-phosphohydrolase, encoded by EC2016001_RS14095.

Isoquinoline alkaloid biosynthesis
- S-Adenosyl-L-methionine + Phospholipid olefinic fatty acid ⇌ S-Adenosyl-L-homocysteine + H+ + Phospholipid methylene fatty acid in the cytosol. S-Adenosyl-L-methionine:unsaturated-phospholipid methyltransferase, encoded by EC2016001_RS23875.

Selenoamino acid metabolism
- H2O + Se-Adenosylselenohomocysteine → Adenosine + Selenohomocysteine in the cytosol. Se-Adenosylselenohomocysteine Hydrolase (EC 3.3.1.1), encoded by WP_001007155.1.
- ATP + H2O + Selenide → AMP + phosphate + Selenophosphate in the cytosol. Selenophosphate Synthase (EC 2.7.9.3), encoded by EC2016001_RS12530 or (WP_000832677.1 or WP_000371928.1).

Bile acid synthesis
- NAD+ + 5beta-cholestane-3alpha,7alpha,26-triol ⇌ H+ + NADH + 3alpha,7alpha-dihydroxy-5beta-cholestan-26-al in the cytosol. Alcohol Dehydrogenase Bile Acid Biosynthesis, encoded by EC2016001_RS09245 or WP_001058802.1 or EC2016001_RS22465 or EC2016001_RS03925 or EC2016001_RS10515 or WP_001459700.1 or WP_000855625.1 or EC2016001_RS01385.